Reactions with no subsystem in an organism or community that the file does not name (part 2 of 2)
Subsystem of . (ModelSEED/MicrobiomeNotebooks), a genome-scale metabolic model of an organism or community that the file does not name. It holds 265 reactions and 268 genes.

reaction | equation | compartment | EC | gene rule | PMID
alpha-N-arabinofuranosidase | 2 H2O + Arabinan => 3 L-Arabinose | cytosol | 3.2.1.55 | NCJBIN_00200 or NCJBIN_23005 | -
7-methyl-3-oxo-octanoyl-ACP:NADP+ oxidoreductase | NADPH + H+ + 7-methyl-3-oxo-octanoyl-ACP <=> NADP + 7-methyl-3-hydroxy-octanoyl-ACP | cytosol | 1.1.1.0 | NCJBIN_02160 | -
7-methyl-3-hydroxy-octanoyl-ACP hydro-lyase | 7-methyl-3-hydroxy-octanoyl-ACP <=> H2O + 7-methyl-trans-oct-2-enoyl-ACP | cytosol | 4.2.1.0 | NCJBIN_00585 | -
7-methyl-trans-oct-2-enoyl-ACP:NAD+ oxidoreductase (A-specific) | NADH + H+ + 7-methyl-trans-oct-2-enoyl-ACP => NAD + 7-methyl-octanoyl-ACP | cytosol | 1.3.1.0 | NCJBIN_11665 | -
aldehyde dehydrogenase (aminoacetaldehyde, NAD) | H2O + NAD + Aminoacetaldehyde => NADH + Glycine + 2 H+ | cytosol | - | NCJBIN_10595 | -
aminopeptidase | H2O + Ala-Leu => L-Alanine + L-Leucine | cytosol | 3.4.13.18 | NCJBIN_04690 or NCJBIN_19220 or NCJBIN_07605 or NCJBIN_01115 or NCJBIN_01115 | -
isotetradecanoyl-lipoteichoic acid synthesis (n=24), linked, unsubstituted | 24 CDPglycerol + Diglucosyl-1,2 diisotetradecanoylglycerol <=> 24 CMP + 24 H+ + Isotetradecanoyllipoteichoic acid (n=24), linked, unsubstituted | cytosol | 2.7.8.12 | NCJBIN_19715 | -
isotetradecanoyl-lipoteichoic acid synthesis (n=24), linked, glucose substituted | 24 UDP-glucose + Isotetradecanoyllipoteichoic acid (n=24), linked, unsubstituted <=> 24 UDP + Isotetradecanoyllipoteichoic acid (n=24), linked, glucose substituted | cytosol | 2.4.1.52 | NCJBIN_22575 | -
isotetradecanoyl-lipoteichoic acid synthesis (n=24), linked, N-acetylglucosamine substituted | 24 UDP-N-acetylglucosamine + Isotetradecanoyllipoteichoic acid (n=24), linked, unsubstituted <=> 24 UDP + Isotetradecanoyllipoteichoic acid (n=24), linked, N-acetyl-D-glucosamine | cytosol | 2.7.8.- | NCJBIN_03695 or NCJBIN_03680 | -
FACOAL170(anteiso) | ATP + CoA + fa12 => PPi + AMP + fa12coa | cytosol | 6.2.1.3 | NCJBIN_00045 or NCJBIN_08820 or NCJBIN_15795 or NCJBIN_18030 or NCJBIN_22040 | -
14-methyl-3-oxo-pentadecanoyl-ACP:NADP+ oxidoreductase | NADPH + H+ + 14-methyl-3-oxo-pentadecanoyl-ACP <=> NADP + 14-methyl-3-hydroxy-pentadecanoyl-ACP | cytosol | 1.1.1.0 | NCJBIN_02160 | -
polyphosphate kinase | ATP + Phosphate <=> ADP + PPi | cytosol | 2.7.4.1 | NCJBIN_01655 or NCJBIN_17845 | -
dTDP-6-deoxy-L-mannose:NADP+ 4-oxidoreductase | NADP + GDP-L-rhamnose <=> NADPH + H+ + GDP-4-oxo-L-rhamnose | cytosol | 1.1.1.133 | NCJBIN_00475 or NCJBIN_15230 | -
6-methyl-3-oxo-octanoyl-ACP:NADP+ oxidoreductase | NADPH + H+ + 6-methyl-3-oxo-octanoyl-ACP <=> NADP + 6-methyl-3-hydroxy-octanoyl-ACP | cytosol | 1.1.1.0 | NCJBIN_02160 | -
aldehyde dehydrogenase (glyoxylate, NAD) | H2O + NAD + Glyoxalate <=> NADH + 2 H+ + Oxalate | cytosol | - | NCJBIN_10595 | -
12-methyl-3-oxo-tetra-decanoyl-ACP:NADP+ oxidoreductase | NADPH + H+ + 12-methyl-3-oxo-tetra-decanoyl-ACP <=> NADP + 12-methyl-3-hydroxy-tetra-decanoyl-ACP | cytosol | 1.1.1.0 | NCJBIN_02160 | -
isohexadecanoyl-Diacylglycerol kinase | ATP + 1,2-Diisohexadecanoyl-sn-glycerol => ADP + 1,2-diisohexadecanoyl-sn-glycerol 3-phosphate | cytosol | 2.7.1.107 | NCJBIN_16070 | -
isohexadecanoyl-phosphatidate cytidylyltransferase | CTP + 1,2-diisohexadecanoyl-sn-glycerol 3-phosphate => PPi + H+ + CDP-1,2-diisohexadecanoylglycerol | cytosol | 2.7.7.41 | NCJBIN_11300 | -
diacylglycerol kinase (n-C18:0) | ATP + 1,2-Diacyl-sn-glycerol dioctadecanoyl => ADP + 1,2-dioctadecanoyl-sn-glycerol 3-phosphate | cytosol | 2.7.1.107 | NCJBIN_16070 | -
CDP-diacylglycerol synthetase (n-C18:0) | CTP + 1,2-dioctadecanoyl-sn-glycerol 3-phosphate => PPi + H+ + CDP-1,2-dioctadecanoylglycerol | cytosol | 2.7.7.41 | NCJBIN_11300 | -
14-methyl-3-oxo-hexa-decanoyl-ACP:NADP+ oxidoreductase | NADPH + H+ + 14-methyl-3-oxo-hexa-decanoyl-ACP <=> NADP + 14-methyl-3-hydroxy-hexa-decanoyl-ACP | cytosol | 1.1.1.0 | NCJBIN_02160 | -
14-methyl-3-hydroxy-hexa-decanoyl-ACP hydro-lyase | 14-methyl-3-hydroxy-hexa-decanoyl-ACP <=> H2O + 14-methyl-trans-hexa-dec-2-enoyl-ACP | cytosol | 4.2.1.0 | NCJBIN_00585 | -
14-methyl-trans-hexa-dec-2-enoyl-ACP:NAD+ oxidoreductase (A-specific) | NADH + H+ + 14-methyl-trans-hexa-dec-2-enoyl-ACP => NAD + 14-methyl-hexa-decanoyl-ACP | cytosol | 1.3.1.0 | NCJBIN_11665 | -
Adenosine 3',5'-bisphosphate 3'-phosphohydrolase | H2O + Adenosine 3-5-bisphosphate => Phosphate + AMP | cytosol | 3.1.3.7 | NCJBIN_02570 or NCJBIN_00230 | -
NADH:hydrogen-peroxide oxidoreductase | NADH + H2O2 + H+ => 2 H2O + NAD | cytosol | 1.11.1.1 | NCJBIN_05055 and NCJBIN_05055 and NCJBIN_05060 | -
fatty-acid--CoA ligase (hexadecenoate), peroxisomal | ATP + CoA + hexadecenoate => PPi + AMP + Hexadecenoyl-CoA | cytosol | - | NCJBIN_00045 or NCJBIN_08820 or NCJBIN_15795 or NCJBIN_18030 or NCJBIN_22040 | -
1-Deoxy-D-xylulose kinase | ATP + 1-Deoxy-D-xylulose => ADP + H+ + 1-deoxy-D-xylulose5-phosphate | cytosol | 2.7.1.- | NCJBIN_22490 | -
11-methyl-3-oxo-dodecanoyl-ACP:NADP+ oxidoreductase | NADPH + H+ + 11-methyl-3-oxo-dodecanoyl-ACP <=> NADP + 11-methyl-3-hydroxy-dodecanoyl-ACP | cytosol | 1.1.1.0 | NCJBIN_02160 | -
11-methyl-3-hydroxy-dodecanoyl-ACP hydro-lyase | 11-methyl-3-hydroxy-dodecanoyl-ACP <=> H2O + 11-methyl-trans-dodec-2-enoyl-ACP | cytosol | 4.2.1.0 | NCJBIN_00585 | -
11-methyl-trans-dodec-2-enoyl-ACP:NAD+ oxidoreductase (A-specific) | NADH + H+ + 11-methyl-trans-dodec-2-enoyl-ACP => NAD + 11-methyl-dodecanoyl-ACP | cytosol | 1.3.1.0 | NCJBIN_11665 | -
15-methyl-3-oxo-hexa-decanoyl-ACP:NADP+ oxidoreductase | NADPH + H+ + 15-methyl-3-oxo-hexa-decanoyl-ACP <=> NADP + 15-methyl-3-hydroxy-hexa-decanoyl-ACP | cytosol | 1.1.1.0 | NCJBIN_02160 | -
15-methyl-3-hydroxy-hexa-decanoyl-ACP hydro-lyase | 15-methyl-3-hydroxy-hexa-decanoyl-ACP <=> H2O + 15-methyl-trans-hexa-dec-2-enoyl-ACP | cytosol | 4.2.1.0 | NCJBIN_00585 | -
15-methyl-trans-hexa-dec-2-enoyl-ACP:NAD+ oxidoreductase (A-specific) | NADH + H+ + 15-methyl-trans-hexa-dec-2-enoyl-ACP => NAD + 15-methyl-hexa-decanoyl-ACP | cytosol | 1.3.1.0 | NCJBIN_11665 | -
1-octadec-7-enoyl-sn-glycerol 3-phosphate O-acyltransferase (n-C18:1) | H+ + Octadecenoyl-ACP + 1-octadec-11-enoyl-sn-glycerol 3-phosphate => ACP + 1,2-dioctadec-11-enoyl-sn-glycerol 3-phosphate | cytosol | 2.3.1.51 | NCJBIN_12930 | -
isoheptadecanoyl-Diacylglycerol kinase | ATP + 1,2-Diisoheptadecanoyl-sn-glycerol <=> ADP + 1,2-diisoheptadecanoyl-sn-glycerol 3-phosphate | cytosol | 2.7.1.107 | NCJBIN_16070 | -
isoheptadecanoyl-phosphatidate cytidylyltransferase | CTP + 1,2-diisoheptadecanoyl-sn-glycerol 3-phosphate => PPi + H+ + CDP-1,2-diisoheptadecanoylglycerol | cytosol | 2.7.7.41 | NCJBIN_11300 | -
3-hydroxyacyl-[acyl-carrier-protein] dehydratase (n-C18:0) | R-3-Hydroxyoctadecanoyl-acyl-carrierprotein- <=> H2O + trans-octadec-2-enoyl-[acyl-carrier protein] | cytosol | 4.2.1.61 | NCJBIN_00585 | -
enoyl-[acyl-carrier-protein] reductase (NADH) (n-C18:0) | NADH + H+ + trans-octadec-2-enoyl-[acyl-carrier protein] <=> NAD + Octadecanoyl-ACP | cytosol | 1.3.1.9 | NCJBIN_11665 | -
2-Acetolactate methylmutase | ALCTT <=> 2-Oxo-3-hydroxyisovalerate | cytosol | 5.4.99.3 | NCJBIN_11735 or NCJBIN_14655 | -
3-Oxooctodecanoyl-ACP:malonyl-[acyl-carrier-protein] C-acyltransferase (decarboxylating) | hexadecanoyl-acp + Malonyl-acyl-carrierprotein- => CO2 + ACP + 3-Oxooctodecanoyl-ACP | cytosol | 2.3.1.0 | NCJBIN_05695 or NCJBIN_05725 or NCJBIN_05735 or NCJBIN_05890 | -
3-Hydroxyoctodecanoyl-ACP:NADP+ oxidoreductase | NADPH + H+ + 3-Oxooctodecanoyl-ACP <=> NADP + 3-Hydroxyoctodecanoyl-ACP | cytosol | 1.1.1.0 | NCJBIN_02160 or NCJBIN_02160 or NCJBIN_04610 | -
trans-Octodec-2-enoyl-ACP hydro-lyase | 3-Hydroxyoctodecanoyl-ACP <=> H2O + trans-Octodec-2-enoyl-ACP | cytosol | 4.2.1.0 | NCJBIN_00585 | -
trans-Octodec-2-enoyl-ACP:NAD+ oxidoreductase (A-specific) | NADH + H+ + trans-Octodec-2-enoyl-ACP => NAD + Octodecanoyl-ACP | cytosol | 1.3.1.0 | NCJBIN_11665 | -
anteisopentadecanoyl-Diacylglycerol kinase | ATP + 1,2-Dianteisopentadecanoyl-sn-glycerol <=> ADP + 1,2-dianteisopentadecanoyl-sn-glycerol 3-phosphate | cytosol | 2.7.1.107 | NCJBIN_16070 | -
anteisopentadecanoyl-phosphatidate cytidylyltransferase | CTP + 1,2-dianteisopentadecanoyl-sn-glycerol 3-phosphate => PPi + H+ + CDP-1,2-dianteisopentadecanoylglycerol | cytosol | 2.7.7.41 | NCJBIN_11300 | -
anteisopentadecanoyl-lipoteichoic acid synthesis (n=24), linked, unsubstituted | 24 CDPglycerol + Diglucosyl-1,2 dianteisopentadecanoylglycerol <=> 24 CMP + 24 H+ + Anteisopentadecanoyllipoteichoic acid (n=24), linked, unsubstituted | cytosol | 2.7.8.12 | NCJBIN_19715 | -
anteisopentadecanoyl-lipoteichoic acid synthesis (n=24), linked, N-acetylglucosamine substituted | 24 UDP-N-acetylglucosamine + Anteisopentadecanoyllipoteichoic acid (n=24), linked, unsubstituted <=> 24 UDP + Anteisopentadecanoyllipoteichoic acid (n=24), linked, N-acetyl-D-glucosamine | cytosol | 2.7.8.- | NCJBIN_03695 or NCJBIN_03680 | -
9-methyl-3-oxo-decanoyl-ACP:NADP+ oxidoreductase | NADPH + H+ + 9-methyl-3-oxo-decanoyl-ACP <=> NADP + 9-methyl-3-hydroxy-decanoyl-ACP | cytosol | 1.1.1.0 | NCJBIN_02160 | -
anteisoheptadecanoyl-lipoteichoic acid synthesis (n=24), linked, unsubstituted | 24 CDPglycerol + Diglucosyl-1,2 dianteisoheptadecanoylglycerol <=> 24 CMP + 24 H+ + Anteisoheptadecanoyllipoteichoic acid (n=24), linked, unsubstituted | cytosol | 2.7.8.12 | NCJBIN_19715 | -
DNA synthesis | 0.516638 dATP + 0.516638 dCTP + 0.516638 dGTP + 0.516638 TTP => DNA + 2.06655 PPi | cytosol | - | NCJBIN_23225 and NCJBIN_10855 and (NCJBIN_03785 or NCJBIN_03810 or NCJBIN_11060) and NCJBIN_10820 and NCJBIN_16845 and NCJBIN_08340 and (NCJBIN_02250 or NCJBIN_02735 or NCJBIN_06605 or NCJBIN_06845 or NCJBIN_08895 or NCJBIN_09925 or NCJBIN_14215 or NCJBIN_15995 or NCJBIN_16605 or NCJBIN_17140 or NCJBIN_17290) and NCJBIN_12900 and NCJBIN_08750 and (NCJBIN_02425 or NCJBIN_06675 or NCJBIN_08015 or NCJBIN_16320 or NCJBIN_23675) and NCJBIN_19330 and NCJBIN_02735 and NCJBIN_00005 and NCJBIN_19405 | -
FACOAL140(ISO) | ATP + CoA + fa1 => PPi + AMP + fa1coa | cytosol | 6.2.1.3 | NCJBIN_00045 or NCJBIN_08820 or NCJBIN_15795 or NCJBIN_18030 or NCJBIN_22040 | -
9-methyl-trans-dec-2-enoyl-ACP:NAD+ oxidoreductase (A-specific) | NADH + H+ + 9-methyl-trans-dec-2-enoyl-ACP => NAD + 9-methyl-decanoyl-ACP | cytosol | 1.3.1.0 | NCJBIN_11665 | -
PPTT | Isopentenyldiphosphate + pendp => PPi + H+ + all-trans-Hexaprenyl diphosphate | cytosol | 2.5.1.-, 2.5.1.33 | NCJBIN_07265 | -
trans-hexaprenyltranstransferase | Isopentenyldiphosphate + all-trans-Hexaprenyl diphosphate => PPi + H+ + all-trans-Heptaprenyl diphosphate | cytosol | 2.5.1.-, 2.5.1.30 | NCJBIN_07265 | -
rxn12008 | Isopentenyldiphosphate + all-trans-Heptaprenyl diphosphate => PPi + H+ + Farnesylfarnesylgeraniol | cytosol | 2.5.1.- | NCJBIN_07265 | -
4-methyl-trans-pent-2-enoyl-ACP:NAD+ oxidoreductase (A-specific) | NADH + H+ + 4-methyl-trans-pent-2-enoyl-ACP => NAD + 4-methyl-pentanoyl-ACP | cytosol | 1.3.1.0 | NCJBIN_11665 | -
12-methyl-trans-tridec-2-enoyl-ACP:NAD+ oxidoreductase (A-specific) | NADH + H+ + 12-methyl-trans-tridec-2-enoyl-ACP => NAD + 12-methyl-tridecanoyl-ACP | cytosol | 1.3.1.0 | NCJBIN_11665 | -
Glycerone phosphate phosphohydrolase (alkaline optimum) | H2O + Glycerone-phosphate => Phosphate + Glycerone | cytosol | 3.1.3.1, 3.1.3.2 | NCJBIN_02030 or NCJBIN_03315 or NCJBIN_08865 or NCJBIN_14715 | -
FACOAL170(ISO) | ATP + CoA + fa11 => PPi + AMP + fa11coa | cytosol | 6.2.1.3 | NCJBIN_00045 or NCJBIN_08820 or NCJBIN_15795 or NCJBIN_18030 or NCJBIN_22040 | -
isopentadecanoyl-lipoteichoic acid synthesis (n=24), linked, unsubstituted | 24 CDPglycerol + Diglucosyl-1,2 diisopentadecanoylglycerol <=> 24 CMP + 24 H+ + Isopentadecanoyllipoteichoic acid (n=24), linked, unsubstituted | cytosol | 2.7.8.12 | NCJBIN_19715 | -
isopentadecanoyl-lipoteichoic acid synthesis (n=24), linked, N-acetylglucosamine substituted | 24 UDP-N-acetylglucosamine + Isopentadecanoyllipoteichoic acid (n=24), linked, unsubstituted <=> 24 UDP + Isopentadecanoyllipoteichoic acid (n=24), linked, N-acetyl-D-glucosamine | cytosol | 2.7.8.- | NCJBIN_03695 or NCJBIN_03680 | -
FACOAL150(ISO) | ATP + CoA + fa3 => PPi + AMP + fa3coa | cytosol | 6.2.1.3 | NCJBIN_00045 or NCJBIN_08820 or NCJBIN_15795 or NCJBIN_18030 or NCJBIN_22040 | -
Dihydrolipoamide:NAD+ oxidoreductase | NAD + Dihydrolipoamide <=> NADH + H+ + Lipoamide | cytosol | 1.8.1.4 | NCJBIN_06280 or NCJBIN_11965 | -
murein D,D-endopeptidase (murein4px4px4p) (periplasm) | H2O + three disacharide linked murein units (tetrapeptide crosslinked tetrapeptide (A2pm->D-ala) & tetrapeptide corsslinked tetrapeptide (A2pm->D-ala)) (middle of chain) <=> three disacharide linked murein units (tetrapeptide crosslinked tetrapeptide (A2pm->D-ala), one uncrosslinked tetrapaptide) (middle of chain) | cytosol | - | NCJBIN_06275 | -
3-(indol-3-yl)pyruvate:ferredoxin oxidoreductase (decarboxylating,CoA-indole-acetylating) | CoA + Indolepyruvate + Oxidizedferredoxin <=> CO2 + S-2-(Indol-3-yl)acetyl-CoA + Reducedferredoxin | cytosol | 1.2.7.8 | NCJBIN_13015 and NCJBIN_13020 | -
diacylglycerol kinase (n-C12:0) | ATP + 1,2-Diacyl-sn-glycerol didodecanoyl => ADP + 1,2-didodecanoyl-sn-glycerol 3-phosphate | cytosol | 2.7.1.107 | NCJBIN_16070 | -
CDP-diacylglycerol synthetase (n-C12:0) | CTP + 1,2-didodecanoyl-sn-glycerol 3-phosphate => PPi + H+ + CDP-1,2-didodecanoylglycerol | cytosol | 2.7.7.41 | NCJBIN_11300 | -
6-methyl-3-oxo-heptanoyl-ACP:NADP+ oxidoreductase | NADPH + H+ + 6-methyl-3-oxo-heptanoyl-ACP <=> NADP + 6-methyl-3-hydroxy-heptanoyl-ACP | cytosol | 1.1.1.0 | NCJBIN_02160 | -
8-methyl-trans-non-2-enoyl-ACP:NAD+ oxidoreductase (A-specific) | NADH + H+ + 8-methyl-trans-non-2-enoyl-ACP => NAD + 8-methyl-nonanoyl-ACP | cytosol | 1.3.1.0 | NCJBIN_11665 | -
myristoyl-lipoteichoic acid synthesis (n=24), linked, unsubstituted | 24 CDPglycerol + Diglucosyl-1,2 dimyristoylglycerol <=> 24 CMP + 24 H+ + Myristoyllipoteichoic acid (n=24), linked, unsubstituted | cytosol | 2.7.8.12 | NCJBIN_19715 | -
myristoyl-lipoteichoic acid synthesis (n=24), linked, glucose substituted | 24 UDP-glucose + Myristoyllipoteichoic acid (n=24), linked, unsubstituted <=> 24 UDP + Myristoyllipoteichoic acid (n=24), linked, glucose substituted | cytosol | 2.4.1.52 | NCJBIN_22575 | -
myristoyl-lipoteichoic acid synthesis (n=24), linked, N-acetylglucosamine substituted | 24 UDP-N-acetylglucosamine + Myristoyllipoteichoic acid (n=24), linked, unsubstituted <=> 24 UDP + Myristoyllipoteichoic acid (n=24), linked, N-acetyl-D-glucosamine | cytosol | 2.7.8.- | NCJBIN_03695 or NCJBIN_03680 | -
Undecaprenyl-diphospho-N-acetylmuramoyl-(N-acetylglucosamine)- | ATP + NH3 + Undecaprenyl-diphospho-N-acetylmuramoyl--N-acetylglucosamine-L-ala-D-glu-meso-2-6-diaminopimeloyl-D-ala-D-ala => ADP + Phosphate + H+ + Undecaprenyl-diphospho-N-acetylmuramoyl-(N-acetylglucosamine)-L-alanyl-D-glutaminyl-meso-2,6-diaminopimeloyl-D-alanyl-D-alanine | cytosol | 6.3.1.2 | NCJBIN_19900 | -
1,4-alpha-glucan-branching enzyme | Phosphate + Glycogen <=> Glucose-1-phosphate + glycogen(n-1) | cytosol | - | NCJBIN_20040 | -
Maltodextrin phosphorylase (maltopentaose) | Phosphate + Maltopentaose <=> Glucose-1-phosphate + Maltotetraose | cytosol | - | NCJBIN_20040 | -
Maltodextrin phosphorylase (maltohexaose) | Phosphate + Maltohexaose <=> Glucose-1-phosphate + Maltopentaose | cytosol | - | NCJBIN_20040 | -
CDP-glycerol:poly(glycerophosphate) glycerophosphotransferase | 45 CDPglycerol + N-Acetyl-beta-D-mannosaminyl-1,4-N-acetyl-D- glucosaminyldiphosphoundecaprenol <=> 45 CMP + 45 H+ + Prenol-45n teichoic acid | cytosol | 2.7.8.12 | NCJBIN_19715 | -
Poly(glycerol-phosphate) alpha-glucosyltransferase | 45 UDP-glucose + Prenol-45n teichoic acid <=> 45 UDP + Prenol-45n teichoic acid-glucose substituted | cytosol | 2.4.1.52 | NCJBIN_22575 | -
mRNA synthesis | 0.400316 CTP + 0.645033 GTP + 0.432248 UTP + 0.524271 ATP => mRNA + 2.00187 PPi | cytosol | - | NCJBIN_09685 and NCJBIN_05885 and NCJBIN_06200 and NCJBIN_07115 and NCJBIN_04660 and NCJBIN_08120 and NCJBIN_15895 and (NCJBIN_04825 or NCJBIN_04830) | -
3-hydroxyacyl-[acyl-carrier-protein] dehydratase (n-C14:1) | (R)-3-hydroxy-cis-myristol-7-eoyl-[acyl-carrier protein] <=> H2O + trans-3-cis-7-myristoleoyl-[acyl-carrier protein] | cytosol | 4.2.1.61 | NCJBIN_00585 | -
8-methyl-3-oxo-decanoyl-ACP:NADP+ oxidoreductase | NADPH + H+ + 8-methyl-3-oxo-decanoyl-ACP <=> NADP + 8-methyl-3-hydroxy-decanoyl-ACP | cytosol | 1.1.1.0 | NCJBIN_02160 | -
Nomega,Nomega'-dimethyl-L-arginine dimethylamidohydrolase | H2O + NG,NG-Dimethyl-L-arginine => Citrulline + (CH3)2NH | cytosol | 3.5.3.18 | NCJBIN_12860 | -
palmitoyl-lipoteichoic acid synthesis (n=24), linked, unsubstituted | 24 CDPglycerol + Diglucosyl-1,2 dipalmitoylglycerol <=> 24 CMP + 24 H+ + Palmitoyllipoteichoic acid (n=24), linked, unsubstituted | cytosol | 2.7.8.12 | NCJBIN_19715 | -
palmitoyl-lipoteichoic acid synthesis (n=24), linked, glucose substituted | 24 UDP-glucose + Palmitoyllipoteichoic acid (n=24), linked, unsubstituted <=> 24 UDP + Palmitoyllipoteichoic acid (n=24), linked, glucose substituted | cytosol | 2.4.1.52 | NCJBIN_22575 | -
palmitoyl-lipoteichoic acid synthesis (n=24), linked, N-acetylglucosamine substituted | 24 UDP-N-acetylglucosamine + Palmitoyllipoteichoic acid (n=24), linked, unsubstituted <=> 24 UDP + Palmitoyllipoteichoic acid (n=24), linked, N-acetyl-D-glucosamine | cytosol | 2.7.8.- | NCJBIN_03695 or NCJBIN_03680 | -
Acetamide amidohydrolase | H2O + Acetamide => NH3 + Acetate | cytosol | 3.5.1.4 | NCJBIN_13010 or NCJBIN_18845 | -
4-methyl-3-oxo-hexanoyl-ACP:NADP+ oxidoreductase | NADPH + H+ + 4-methyl-3-oxo-hexanoyl-ACP <=> NADP + 4-methyl-3-hydroxy-hexanoyl-ACP | cytosol | 1.1.1.0 | NCJBIN_02160 | -
4-methyl-3-hydroxy-hexanoyl-ACP hydro-lyase | 4-methyl-3-hydroxy-hexanoyl-ACP <=> H2O + 4-methyl-trans-hex-2-enoyl-ACP | cytosol | 4.2.1.0 | NCJBIN_00585 | -
4-methyl-trans-hex-2-enoyl-ACP:NAD+ oxidoreductase (A-specific) | NADH + H+ + 4-methyl-trans-hex-2-enoyl-ACP => NAD + 4-methyl-hexanoyl-ACP | cytosol | 1.3.1.0 | NCJBIN_11665 | -
protein-dithiol:NADP+ oxidoreductase | NADP + Protein dithiol <=> NADPH + H+ + Protein disulfide | cytosol | 1.8.1.8 | NCJBIN_12220 | -
Cystathionine L-homocysteine-lyase (deaminating) | H2O + Cystathionine => NH3 + Pyruvate + Homocysteine | cytosol | 4.4.1.8 | NCJBIN_12100 or NCJBIN_21770 or NCJBIN_23640 | -
UTP:pyruvate 2-O-phosphotransferase | Pyruvate + UTP => UDP + Phosphoenolpyruvate + H+ | cytosol | 2.7.1.40 | NCJBIN_05365 | -
CTP:pyruvate 2-O-phosphotransferase | Pyruvate + CTP => Phosphoenolpyruvate + H+ + CDP | cytosol | 2.7.1.40 | NCJBIN_05365 | -
4-amino-2-methyl-5-phosphomethylpyrimidine synthetase | H2O + NAD + AIR <=> NADH + 2 Formate + 4 H+ + 4-Amino-5-phosphomethyl-2-methylpyrimidine | cytosol | - | NCJBIN_19950 | -
Cobalt-precorrin-2 C(20)-methyltransferase | S-Adenosyl-L-methionine + 2 H+ + Cobalt-precorrin 2 <=> S-Adenosyl-homocysteine + Cobalt-precorrin 3 | cytosol | 2.1.1.151 | NCJBIN_18395 | -
isotetradecanoyl-Diacylglycerol kinase | ATP + 1,2-Diisotetradecanoyl-sn-glycerol <=> ADP + 1,2-diisotetradecanoyl-sn-glycerol 3-phosphate | cytosol | 2.7.1.107 | NCJBIN_16070 | -
isotetradecanoyl-phosphatidate cytidylyltransferase | CTP + 1,2-diisotetradecanoyl-sn-glycerol 3-phosphate => PPi + H+ + CDP-1,2-diisotetradecanoylglycerol | cytosol | 2.7.7.41 | NCJBIN_11300 | -
10-methyl-3-oxo-dodecanoyl-ACP:NADP+ oxidoreductase | NADPH + H+ + 10-methyl-3-oxo-dodecanoyl-ACP <=> NADP + 10-methyl-3-hydroxy-dodecanoyl-ACP | cytosol | 1.1.1.0 | NCJBIN_02160 | -
10-methyl-3-hydroxy-dodecanoyl-ACP hydro-lyase | 10-methyl-3-hydroxy-dodecanoyl-ACP <=> H2O + 10-methyl-trans-dodec-2-enoyl-ACP | cytosol | 4.2.1.0 | NCJBIN_00585 | -
10-methyl-trans-dodec-2-enoyl-ACP:NAD+ oxidoreductase (A-specific) | NADH + H+ + 10-methyl-trans-dodec-2-enoyl-ACP => NAD + 10-methyl-dodecanoyl-ACP | cytosol | 1.3.1.0 | NCJBIN_11665 | -
12-methyl-3-oxo-tridecanoyl-ACP:NADP+ oxidoreductase | NADPH + H+ + 12-methyl-3-oxo-tridecanoyl-ACP <=> NADP + 12-methyl-3-hydroxy-tridecanoyl-ACP | cytosol | 1.1.1.0 | NCJBIN_02160 | -
polyphosphate kinase | ATP + PPi + H+ <=> ADP + Triphosphate | cytosol | 2.7.4.1 | NCJBIN_01655 or NCJBIN_17845 | -
adenylate kinase (Inorganic triphosphate) | AMP + Triphosphate <=> ADP + PPi | cytosol | - | NCJBIN_09815 or NCJBIN_13890 | -
[c0] | 2 ATP + Reduced-Flavoproteins + 2 Cbi(II) <=> 3 H+ + 2 Triphosphate + 2 Adenosyl cobinamide + Oxidized-Flavoproteins | cytosol | 2.5.1.17 | NCJBIN_08735 or NCJBIN_18565 or NCJBIN_18565 | -
fatty-acid--CoA ligase (octadecenoate) | ATP + CoA + octadecenoate => PPi + AMP + Octadecenoyl-CoA | cytosol | - | NCJBIN_00045 or NCJBIN_08820 or NCJBIN_15795 or NCJBIN_18030 or NCJBIN_22040 | -
Nucleoside triphosphate pyrophosphorylase (dttp) | H2O + TTP => PPi + 2 H+ + dTMP | cytosol | 3.6.1.- | NCJBIN_14755 | -
diacylglycerol kinase (n-C14:0) | ATP + 1,2-Diacyl-sn-glycerol ditetradecanoyl => ADP + 1,2-ditetradecanoyl-sn-glycerol 3-phosphate | cytosol | 2.7.1.107 | NCJBIN_16070 | -
4-(phosphonooxy)threonine:NAD oxidoreductase | NAD + 4-(Phosphonooxy)-threonine => NADH + CO2 + 3-Amino-2-oxopropyl phosphate | cytosol | 1.1.1.262 | NCJBIN_14885 | -
diacylglycerol kinase (n-C16:1) | ATP + 1,2-Diacyl-sn-glycerol dihexadec-9-enoyl => ADP + 1,2-dihexadec-9-enoyl-sn-glycerol 3-phosphate | cytosol | 2.7.1.107 | NCJBIN_16070 | -
CDP-diacylglycerol synthetase (n-C16:1) | CTP + 1,2-dihexadec-9-enoyl-sn-glycerol 3-phosphate => PPi + H+ + CDP-1,2-dihexadec-9-enoylglycerol | cytosol | 2.7.7.41 | NCJBIN_11300 | -
trans,trans,cis-geranylgeranyl-diphosphate:isopentenyl-diphosphategeranylgeranylcistransferase | Isopentenyldiphosphate + trans,trans,cis-Geranylgeranyl diphosphate => PPi + H+ + ditrans,dicis-Pentaprenyl diphosphate | cytosol | 2.5.1.-, 2.5.1.31 | NCJBIN_05320 | -
ditrans,dicis-pentaprenyl-diphosphate:isopentenyl-diphosphatepentaprenylcistransferase | Isopentenyldiphosphate + ditrans,dicis-Pentaprenyl diphosphate => PPi + H+ + ditrans,tricis-Hexaprenyl diphosphate | cytosol | 2.5.1.-, 2.5.1.31 | NCJBIN_05320 | -
ditrans,tricis-hexaprenyl-diphosphate:isopentenyl-diphosphatehexaprenylcistransferase | Isopentenyldiphosphate + ditrans,tricis-Hexaprenyl diphosphate => PPi + H+ + ditrans,tetracis-Heptaprenyl diphosphate | cytosol | 2.5.1.-, 2.5.1.31 | NCJBIN_05320 | -
ditrans,tetracis-heptaprenyl-diphosphate:isopentenyl-diphosphateheptaprenylcistransferase | Isopentenyldiphosphate + ditrans,tetracis-Heptaprenyl diphosphate => PPi + H+ + ditrans,pentacis-Octaprenyl diphosphate | cytosol | 2.5.1.-, 2.5.1.31 | NCJBIN_05320 | -
ditrans,pentacis-octaprenyl-diphosphate:isopentenyl-diphosphateoctaprenylcistransferase | Isopentenyldiphosphate + ditrans,pentacis-Octaprenyl diphosphate => PPi + H+ + ditrans,hexacis-Nonaprenyl diphosphate | cytosol | 2.5.1.-, 2.5.1.31 | NCJBIN_05320 | -
ditrans,hexacis-nonaprenyl-diphosphate:isopentenyl-diphosphatenonaprenylcistransferase | Isopentenyldiphosphate + ditrans,hexacis-Nonaprenyl diphosphate => PPi + H+ + all trans Decaprenyl diphosphate | cytosol | 2.5.1.-, 2.5.1.31 | NCJBIN_05320 | -
di-trans,poly-cis-decaprenyl-diphosphate:isopentenyl-diphosphate undecaprenylcistransferase | Isopentenyldiphosphate + all trans Decaprenyl diphosphate => PPi + H+ + Bactoprenyl diphosphate | cytosol | 2.5.1.-, 2.5.1.31 | NCJBIN_05320 | -
RXN-9771 | H2O + Iminoaspartate => NH3 + Oxaloacetate | cytosol | - | NCJBIN_00455 | -
sul00008_c | L-Lactate + DsrC-disulfide-form => DsrC-L-Cysteine + Pyruvate | cytosol | - | NCJBIN_16755 and NCJBIN_16750 | -
rxn04132 | H2O + 5-Hydroxyisourate => CO2 + H+ + (R)-Allantoin | cytosol | - | - | -
ATP aminohydrolase | H2O + ATP + H+ => NH3 + ITP | cytosol | 3.5.4.18 | - | -
rxn04133 | H2O + 5-Hydroxyisourate => CO2 + H+ + Allantoin | cytosol | - | - | -
RXN-13329 | NH3 + Glyoxalate => H2O + Iminoglycine | cytosol | - | - | -
enterobactin Fe(III) binding (spontaneous) | Enterobactin + fe3 <=> Fe-enterochlin | extracellular | - | - | -
2C-methyl-D-erythritol 2,4 cyclodiphosphate dehydratase | NADH + H+ + 2-C-methyl-D-erythritol2-4-cyclodiphosphate => H2O + NAD + 1-Hydroxy-2-methyl-2-butenyl 4-diphosphate | cytosol | - | - | -
NCAIR synthetase and NCAIR mutase | ATP + H2CO3 + AIR => ADP + Phosphate + H+ + 5'-Phosphoribosyl-4-carboxy-5-aminoimidazole | cytosol | - | - | -
sulfoethylcysteine synthase | NADH + H+ + 2-(sulfomethyl)thiazolidine-4-carboxylic acid => NAD + sulfoethylcysteine | cytosol | - | - | -
(1R,2S)-1-hydroxybutane-1,2,4-tricarboxylate:NAD+ oxidoreductase (decarboxylating) | Homoisocitrate + NAD => Oxaloglutarate + NADH + H+ | cytosol | 1.1.1.155, 1.1.1.87 | - | -
(1R,2S)-1-hydroxybutane-1,2,4-tricarboxylate:NAD+ oxidoreductase (decarboxylating) | H+ + Oxaloglutarate => CO2 + 2-Oxoadipate | cytosol | 1.1.1.87 | - | -
7,8-didemethyl-8-hydroxy-5-deazariboflavin synthetase | H2O + 2 NADP + p-hydroxyphenylpyruvate + 4--1-D-Ribitylamino-5-aminouracil => 7,8-didemethyl-8-hydroxy-5-deazariboflavin + 2 NADPH + NH3 + 2 H+ + Oxalate | cytosol | - | - | -
alpha-ketosubmerate:CoA ligase | Glycerate + Pimeloyl-CoA => 2-oxooctanedioic acid + H2O + Acetyl-CoA | cytosol | - | - | -
Acetyl-CoA:carbon-dioxide ligase (ADP-forming) | Acetyl-CoA + Carboxybiotin-carboxyl-carrier protein => Malonyl-CoA + Holo-[carboxylase] | cytosol | 6.4.1.2 | (NCJBIN_08720 or NCJBIN_18510) and (NCJBIN_08720 or NCJBIN_18510) | -
biotin-carboxyl-carrier-protein:carbon-dioxide ligase (ADP-forming) | ATP + H2CO3 + Holo-[carboxylase] => ADP + Phosphate + H+ + Carboxybiotin-carboxyl-carrier protein | cytosol | 6.3.4.14 | (NCJBIN_08715 or NCJBIN_18515) and (NCJBIN_08710 or NCJBIN_18520) | -
Acetyl-CoA:maltose O-acetyltransferase | Acetyl-CoA + Maltose => CoA + Acetyl-maltose | cytosol | 2.3.1.79 | NCJBIN_14035 or NCJBIN_19210 or NCJBIN_21785 | -
alpha-ketosubmerate decarboxylase | H+ + 2-oxooctanedioic acid => CO2 + 7-oxoheptanoic acid | cytosol | - | - | -
2-phospho-L-lactate synthase | GTP + L-Lactate => GDP + H+ + 2-phospho-L-lactate | cytosol | - | - | -
LPPG synthetase | 2-phospho-L-lactate + GTP => lactyl-(2)-diphospho-(5')-guanosine + PPi | cytosol | - | - | -
Thiosulfate:ferricytochrome-c oxidoreductase | 2 H+ + 2 Cytochrome c2+ + Tetrathionate => 2 Cytochrome c3+ + 2 H2S2O3 | cytosol | 1.8.2.2 | - | -
NADH dehydrogenase (menaquinone-8 & 0 protons) | NADH + H+ + Menaquinone 8 => NAD + Menaquinol 8 | cytosol | 1.6.5.3 | NCJBIN_13745 or NCJBIN_18035 | -
fumarate reductase | Fumarate + Menaquinol 8 <=> Succinate + Menaquinone 8 | cytosol | 1.3.99.1 | NCJBIN_07430 and NCJBIN_07425 | -
fumarate reductase | Fumarate + 2-Demethylmenaquinol 8 <=> Succinate + 2-Demethylmenaquinone 8 | cytosol | 1.3.99.1 | NCJBIN_07430 and NCJBIN_07425 | -
quinone reductase | NADH + H+ + 2-Demethylmenaquinone 8 => NAD + 2-Demethylmenaquinol 8 | cytosol | 1.6.5.2, 1.6.5.3 | NCJBIN_13745 or NCJBIN_18035 | -
dihydroorotic acid (menaquinone-8) | S-Dihydroorotate + Menaquinone 8 => Orotate + Menaquinol 8 | cytosol | 1.3.3.1 | NCJBIN_19390 | -